Pathway: Ubiquinone and other terpenoid-quinone biosynthesis - Listeria ivanovii subsp. ivanovii WSLC 3010
KEGG pathway lii00130
Organism: Listeria ivanovii subsp. ivanovii WSLC 3010 (Prokaryotes > Bacteria > Bacilli > Listeria)
Derived from the reference map by orthology, which does not show that the pathway is active here.
Class: Metabolism > Metabolism of cofactors and vitamins

## Menaquinone biosynthesis, chorismate (+ polyprenyl-PP) => menaquinol (module M00116, complete in this genome)
1) Chorismate <=> Isochorismate (R01717, EC 5.4.4.2). Catalysed by menaquinone-specific isochorismate synthase: JL52_08630.
2) Isochorismate => 2-Succinyl-5-enolpyruvyl-6-hydroxy-3-cyclohexene-1-carboxylate. Isochorismate + 2-Oxoglutarate <=> 2-Succinyl-5-enolpyruvyl-6-hydroxy-3-cyclohexene-1-carboxylate + CO2 (R08165, EC 2.2.1.9). Catalysed by 2-succinyl-5-enolpyruvyl-6-hydroxy-3-cyclohexene-1-carboxylate synthase: JL52_08625.
3) 2-Succinyl-5-enolpyruvyl-6-hydroxy-3-cyclohexene-1-carboxylate => (1R,6R)-6-Hydroxy-2-succinylcyclohexa-2,4-diene-1-carboxylate. 2-Succinyl-5-enolpyruvyl-6-hydroxy-3-cyclohexene-1-carboxylate <=> (1R,6R)-6-Hydroxy-2-succinylcyclohexa-2,4-diene-1-carboxylate + Pyruvate (R08166, EC 4.2.99.20). Catalysed by 2-succinyl-6-hydroxy-2,4-cyclohexadiene-1-carboxylate synthase: JL52_08620.
4) (1R,6R)-6-Hydroxy-2-succinylcyclohexa-2,4-diene-1-carboxylate => 2-Succinylbenzoate. 2-Succinylbenzoate + H2O <=> (1R,6R)-6-Hydroxy-2-succinylcyclohexa-2,4-diene-1-carboxylate (R04031, EC 4.2.1.113). Catalysed by o-succinylbenzoate synthase: JL52_12815.
5) 2-Succinylbenzoate => 2-Succinylbenzoyl-CoA. ATP + 2-Succinylbenzoate + CoA <=> AMP + Diphosphate + 2-Succinylbenzoyl-CoA (R04030, EC 6.2.1.26). Catalysed by o-succinylbenzoate---CoA ligase: JL52_08610.
6) 2-Succinylbenzoyl-CoA <=> 1,4-Dihydroxy-2-naphthoyl-CoA. 2-Succinylbenzoyl-CoA <=> 1,4-Dihydroxy-2-naphthoyl-CoA + H2O (R07263, EC 4.1.3.36). Catalysed by naphthoate synthase: JL52_08615.
7) 1,4-Dihydroxy-2-naphthoyl-CoA => 1,4-Dihydroxy-2-naphthoate. 1,4-Dihydroxy-2-naphthoyl-CoA + H2O <=> 1,4-Dihydroxy-2-naphthoate + CoA (R07262, EC 3.1.2.28). Catalysed by 1,4-dihydroxy-2-naphthoyl-CoA hydrolase: JL52_12130.
8) 1,4-Dihydroxy-2-naphthoate + all-trans-Polyprenyl diphosphate => Demethylmenaquinol. all-trans-Polyprenyl diphosphate + 1,4-Dihydroxy-2-naphthoate <=> Demethylmenaquinol + Diphosphate + CO2 (R10757, EC 2.5.1.74). Catalysed by 1,4-dihydroxy-2-naphthoate polyprenyltransferase: JL52_08635.
9) Demethylmenaquinol => Menaquinol. Demethylmenaquinol + S-Adenosyl-L-methionine <=> Menaquinol + S-Adenosyl-L-homocysteine (R09736, EC 2.1.1.163). Catalysed by demethylmenaquinone methyltransferase / 2-methoxy-6-polyprenyl-1,4-benzoquinol methylase: JL52_10070.

## Further reactions
2-Methoxy-6-all-trans-polyprenyl-1,4-benzoquinol => 5-Methoxy-2-methyl-3-(all-trans-polyprenyl)benzene-1,4-diol. S-Adenosyl-L-methionine + 2-Methoxy-6-all-trans-polyprenyl-1,4-benzoquinol <=> S-Adenosyl-L-homocysteine + 5-Methoxy-2-methyl-3-(all-trans-polyprenyl)benzene-1,4-diol (R09737, EC 2.1.1.201). Catalysed by demethylmenaquinone methyltransferase / 2-methoxy-6-polyprenyl-1,4-benzoquinol methylase: JL52_10070.
2-Polyprenyl-6-methoxy-1,4-benzoquinone + S-Adenosyl-L-methionine <=> 2-Polyprenyl-3-methyl-6-methoxy-1,4-benzoquinone + S-Adenosyl-L-homocysteine (R08774). Catalysed by demethylmenaquinone methyltransferase / 2-methoxy-6-polyprenyl-1,4-benzoquinol methylase: JL52_10070.

## Modules complete in this genome
Menaquinone biosynthesis, chorismate (+ polyprenyl-PP) => menaquinol (M00116)
